One subsystem of Achromobacter xylosoxidans GCA_001275845.1 (cristalzucsd/Achromobacter_xylosoxidans), a genome-scale metabolic model of Achromobacter xylosoxidans: 14 reactions and 12 genes.
The model file names no subsystems; reactions are grouped by the subsystem or pathway that their identifiers have in BiGG, VMH, KEGG or MetaCyc, so a group may be only a fragment of its pathway.

reaction | equation | compartment | EC | gene rule | PMID
Murein polymerizing transglycosylase | 2 Undecaprenyl-diphospho-N-acetylmuramoyl-(N-acetylglucosamine)-L-ala-D-glu-meso-2,6-diaminopimeloyl-D-ala-D-ala [cytoplasm] => 2 H+ [cytoplasm] + Two linked disacharide pentapeptide murein units (uncrosslinked, middle of chain) [periplasm] + 2 Undecaprenyl diphosphate [cytoplasm] | several | - | (G_KOQ21290__46__1 and G_KOQ21241__46__1) or (G_KOQ17564__46__1 and G_KOQ21290__46__1) or (G_KOQ26851__46__1 and G_KOQ21290__46__1) or (G_KOQ31449__46__1 and G_KOQ21290__46__1) | -
Murein polymerizing transglycosylase 2 (three linked units) | Two linked disacharide pentapeptide murein units (uncrosslinked, middle of chain) [periplasm] + Undecaprenyl-diphospho-N-acetylmuramoyl-(N-acetylglucosamine)-L-ala-D-glu-meso-2,6-diaminopimeloyl-D-ala-D-ala [cytoplasm] => H+ [cytoplasm] + Undecaprenyl diphosphate [cytoplasm] + Three linked disacharide pentapeptide murein units (uncrosslinked, middle of chain) [periplasm] | several | - | (G_KOQ21290__46__1 and G_KOQ21241__46__1) or (G_KOQ17564__46__1 and G_KOQ21290__46__1) or (G_KOQ26851__46__1 and G_KOQ21290__46__1) or (G_KOQ31449__46__1 and G_KOQ21290__46__1) | -
Murein crosslinking transpeptidase 1A:(A2pm->D-ala) (periplasm) | Three linked disacharide pentapeptide murein units (uncrosslinked, middle of chain) => Three disacharide linked murein units (pentapeptide crosslinked tetrapeptide (A2pm->D-ala) tetrapeptide corsslinked tetrapeptide (A2pm->D-ala)) (middle of chain) + 2 D-Alanine | periplasm | - | (G_KOQ29079__46__1 and G_KOQ21294__46__1 and G_KOQ17564__46__1) or (G_KOQ29079__46__1 and G_KOQ21294__46__1 and G_KOQ31449__46__1) | -
Murein D,D-carboxypeptidase (murein5px4px4p) (periplasm) | H2O + Three disacharide linked murein units (pentapeptide crosslinked tetrapeptide (A2pm->D-ala) tetrapeptide corsslinked tetrapeptide (A2pm->D-ala)) (middle of chain) => D-Alanine + Three disacharide linked murein units (tetrapeptide crosslinked tetrapeptide (A2pm->D-ala) & tetrapeptide corsslinked tetrapeptide (A2pm->D-ala)) (middle of chain) | periplasm | 3.4.16.4 | G_KOQ28721__46__1 or G_KOQ25565__46__1 or G_KOQ25565__46__1 or G_KOQ29079__46__1 or G_KOQ31506__46__1 | -
Murein D,D-carboxypeptidase (murein5p5p) (periplasm) | Two linked disacharide pentapeptide murein units (uncrosslinked, middle of chain) + H2O => Two linked disacharide pentapeptide and tetrapeptide murein units (uncrosslinked, middle of chain) + D-Alanine | periplasm | 3.4.16.4 | G_KOQ28721__46__1 or G_KOQ25565__46__1 or G_KOQ25565__46__1 or G_KOQ29079__46__1 or G_KOQ31506__46__1 | -
Murein D,D-carboxypeptidase (murein5p4p) (periplasm) | H2O + Two linked disacharide pentapeptide and tetrapeptide murein units (uncrosslinked, middle of chain) => Two linked disacharide tetrapeptide murein units (uncrosslinked, middle of chain) + D-Alanine | periplasm | 3.4.16.4 | G_KOQ28721__46__1 or G_KOQ25565__46__1 or G_KOQ25565__46__1 or G_KOQ29079__46__1 or G_KOQ31506__46__1 | -
Murein L,D-carboxypeptidase (murein4p4p) (periplasm) | H2O + Two linked disacharide tetrapeptide murein units (uncrosslinked, middle of chain) => D-Alanine + Two linked disacharide tetrapeptide and tripeptide murein units (uncrosslinked, middle of chain) | periplasm | 3.4.17.13 | G_KOQ29800__46__1 or G_KOQ26968__46__1 | -
Murein L,D-carboxypeptidase (murein4p3p) (periplasm) | H2O + Two linked disacharide tetrapeptide and tripeptide murein units (uncrosslinked, middle of chain) => Two linked disacharide tripeptide murein units (uncrosslinked, middle of chain) + D-Alanine | periplasm | 3.4.17.13 | G_KOQ29800__46__1 or G_KOQ26968__46__1 | -
Murein L,D-carboxypeptidase (murein5p5p) (periplasm) | Two linked disacharide pentapeptide murein units (uncrosslinked, middle of chain) + H2O => D-Alanyl-D-alanine + Two linked disacharide pentapeptide and tripeptide murein units (uncrosslinked, middle of chain) | periplasm | 3.4.17.13 | G_KOQ29800__46__1 or G_KOQ26968__46__1 | -
Murein D,D-carboxypeptidase (murein5p3p) (periplasm) | H2O + Two linked disacharide pentapeptide and tripeptide murein units (uncrosslinked, middle of chain) => D-Alanine + Two linked disacharide tetrapeptide and tripeptide murein units (uncrosslinked, middle of chain) | periplasm | 3.4.16.4 | G_KOQ28721__46__1 or G_KOQ25565__46__1 or G_KOQ25565__46__1 or G_KOQ29079__46__1 or G_KOQ31506__46__1 | -
Murein crosslinking transpeptidase 1A:(A2pm->D-ala) (periplasm) | Two linked disacharide pentapeptide murein units (uncrosslinked, middle of chain) => Two disacharide linked murein units, pentapeptide crosslinked tetrapeptide (A2pm->D-ala) (middle of chain) + D-Alanine | periplasm | - | (G_KOQ29079__46__1 and G_KOQ21294__46__1 and G_KOQ17564__46__1) or (G_KOQ29079__46__1 and G_KOQ21294__46__1 and G_KOQ31449__46__1) | -
Murein D,D-carboxypeptidase (murein5px4p) (periplasm) | H2O + Two disacharide linked murein units, pentapeptide crosslinked tetrapeptide (A2pm->D-ala) (middle of chain) => Two disacharide linked murein units, tetrapeptide corsslinked tetrapeptide (A2pm->D-ala) (middle of chain) + D-Alanine | periplasm | 3.4.16.4 | G_KOQ28721__46__1 or G_KOQ31506__46__1 or G_KOQ25565__46__1 or G_KOQ28721__46__1 or G_KOQ31506__46__1 or G_KOQ28721__46__1 or G_KOQ31506__46__1 | -
Murein L,D-carboxypeptidase (murein5px4p) (periplasm) | H2O + Two disacharide linked murein units, pentapeptide crosslinked tetrapeptide (A2pm->D-ala) (middle of chain) => Two disacharide linked murein units, tripeptide crosslinked tetrapeptide (A2pm->D-ala) (middle of chain) + D-Alanyl-D-alanine | periplasm | 3.4.17.13 | G_KOQ29800__46__1 or G_KOQ26968__46__1 | -
Murein L,D-carboxypeptidase (murein5px3p) (periplasm) | H2O + Two disacharide linked murein units, pentapeptide corsslinked tripeptide (A2pm->A2pm) (middle of chain) => D-Alanyl-D-alanine + Two disacharide linked murein units, tripeptide crosslinked tripeptide (A2pm->A2pm) (middle of chain) | periplasm | 3.4.17.13 | G_KOQ29800__46__1 or G_KOQ26968__46__1 | -

Subsystem: Murein Biosynthesis